One subsystem of MegaModel for ASV00120 from 4 GCFs (ModelSEED/ProjectNotebooks), a genome-scale metabolic model of an organism or community that the file does not name: 3 reactions and 6 genes.
The model file names no subsystems; reactions are grouped by the subsystem or pathway that their identifiers have in BiGG, VMH, KEGG or MetaCyc, so a group may be only a fragment of its pathway.

1. Glutamine Synthetase, EC 6.3.1.2
   ATP + L-glutamate + Ammonium => ADP + L-glutamine + H+ + phosphate  (cytosol)
   Genes: HMPREF1025_RS10925 or HMPREF1025_RS02715 or HMPREF1025_RS02735

2. L-Glutamate:NADP+ oxidoreductase (transaminating), EC 1.4.1.13
   2 L-glutamate + NADP+ <=> 2-Oxoglutarate + L-glutamine + H+ + NADPH  (cytosol)
   Genes: unknown gene and (HMPREF1025_RS02725 or HMPREF1025_RS00405)

3. glutamate dehydrogenase (NADP), EC 1.4.1.4
   L-glutamate + H2O + NADP+ <=> 2-Oxoglutarate + H+ + NADPH + Ammonium  (cytosol)
   Genes: HMPREF1025_RS00150

Subsystem: Glutamate metabolism